A KEGG organism pathway
Organism: Chlamydia psittaci GR9 (Prokaryotes > Bacteria > Chlamydiota > Chlamydia)
The steps and any description are KEGG's general ones. This genome's genes are matched to them by orthology.

Reaction sequence 1:
(1) Phosphoenolpyruvate + D-Erythrose 4-phosphate => 2-Dehydro-3-deoxy-D-arabino-heptonate 7-phosphate. Phosphoenolpyruvate + D-Erythrose 4-phosphate + H2O <=> 2-Dehydro-3-deoxy-D-arabino-heptonate 7-phosphate + Orthophosphate (R01826, EC 2.5.1.54). Catalysed by 3-deoxy-7-phosphoheptulonate synthase: aroG (B598_0290).
(2) 2-Dehydro-3-deoxy-D-arabino-heptonate 7-phosphate => 3-Dehydroquinate. 2-Dehydro-3-deoxy-D-arabino-heptonate 7-phosphate <=> 3-Dehydroquinate + Orthophosphate (R03083, EC 4.2.3.4). Catalysed by 3-dehydroquinate synthase: aroB (B598_0773).
(3) 3-Dehydroquinate => 3-Dehydroshikimate. 3-Dehydroquinate <=> 3-Dehydroshikimate + H2O (R03084, EC 4.2.1.10). Catalysed by 3-dehydroquinate dehydratase / shikimate dehydrogenase: aroE (B598_0774).
(4) 3-Dehydroshikimate => Shikimate. Shikimate + NADP+ <=> 3-Dehydroshikimate + NADPH + H+ (R02413, EC 1.1.1.25). Catalysed by 3-dehydroquinate dehydratase / shikimate dehydrogenase: aroE.
(5) Shikimate => Shikimate 3-phosphate. ATP + Shikimate <=> ADP + Shikimate 3-phosphate (R02412, EC 2.7.1.71). Catalysed by shikimate kinase: B598_0771.
(6) Shikimate 3-phosphate => 5-O-(1-Carboxyvinyl)-3-phosphoshikimate. Phosphoenolpyruvate + Shikimate 3-phosphate <=> Orthophosphate + 5-O-(1-Carboxyvinyl)-3-phosphoshikimate (R03460, EC 2.5.1.19). Catalysed by 3-phosphoshikimate 1-carboxyvinyltransferase: aroA (B598_0770).
(7) 5-O-(1-Carboxyvinyl)-3-phosphoshikimate => Chorismate. 5-O-(1-Carboxyvinyl)-3-phosphoshikimate <=> Chorismate + Orthophosphate (R01714, EC 4.2.3.5). Catalysed by chorismate synthase: aroC (B598_0772).

Reaction sequence 2:
(1) Glycerone phosphate <=> D-Glyceraldehyde 3-phosphate. D-Glyceraldehyde 3-phosphate <=> Glycerone phosphate (R01015, EC 5.3.1.1). Catalysed by triosephosphate isomerase (TIM): tpiA (B598_0343).
(2) D-Glyceraldehyde 3-phosphate <=> 3-Phospho-D-glyceroyl phosphate. D-Glyceraldehyde 3-phosphate + Orthophosphate + NAD+ <=> 3-Phospho-D-glyceroyl phosphate + NADH + H+ (R01061, EC 1.2.1.12). Catalysed by glyceraldehyde 3-phosphate dehydrogenase (phosphorylating): gap (B598_0132).
(3) 3-Phospho-D-glyceroyl phosphate <=> 3-Phospho-D-glycerate. ATP + 3-Phospho-D-glycerate <=> ADP + 3-Phospho-D-glyceroyl phosphate (R01512, EC 2.7.2.3). Catalysed by phosphoglycerate kinase: pgk (B598_0075).
(4) 3-Phospho-D-glycerate <=> 2-Phospho-D-glycerate. 2-Phospho-D-glycerate <=> 3-Phospho-D-glycerate (R01518, EC 5.4.2.11). Catalysed by 2,3-bisphosphoglycerate-dependent phosphoglycerate mutase: gpm1 (B598_0968).
(5) 2-Phospho-D-glycerate <=> Phosphoenolpyruvate. 2-Phospho-D-glycerate <=> Phosphoenolpyruvate + H2O (R00658, EC 4.2.1.11). Catalysed by enolase 1/2/3: eno (B598_1032).
(6) Phosphoenolpyruvate => Pyruvate. ATP + Pyruvate <=> ADP + Phosphoenolpyruvate (R00200, EC 2.7.1.40). Catalysed by pyruvate kinase: pyk (B598_0720).

Reaction sequence 3:
(1) D-Fructose 6-phosphate + D-Glyceraldehyde 3-phosphate <=> D-Erythrose 4-phosphate + D-Xylulose 5-phosphate (R01067, EC 2.2.1.1). Catalysed by transketolase: tkt (B598_0929).
(2) D-Erythrose 4-phosphate + D-Fructose 6-phosphate <=> Sedoheptulose 7-phosphate + D-Glyceraldehyde 3-phosphate. Sedoheptulose 7-phosphate + D-Glyceraldehyde 3-phosphate <=> D-Erythrose 4-phosphate + D-Fructose 6-phosphate (R08575, EC 2.2.1.2). Catalysed by transaldolase: tal (B598_0734).
(3) Sedoheptulose 7-phosphate + D-Glyceraldehyde 3-phosphate <=> D-Ribose 5-phosphate + D-Xylulose 5-phosphate (R01641, EC 2.2.1.1). Catalysed by transketolase: tkt.
(4) D-Xylulose 5-phosphate <=> D-Ribulose 5-phosphate. D-Ribulose 5-phosphate <=> D-Xylulose 5-phosphate (R01529, EC 5.1.3.1). Catalysed by ribulose-phosphate 3-epimerase: rpe (B598_0603).
(5) D-Ribulose 5-phosphate <=> D-Ribose 5-phosphate. D-Ribose 5-phosphate <=> D-Ribulose 5-phosphate (R01056, EC 5.3.1.6). Catalysed by ribose 5-phosphate isomerase A: rpiA (B598_0679).

Reaction sequence 4 (genes listed for only part of it):
(1) L-Aspartate => 4-Phospho-L-aspartate. ATP + L-Aspartate <=> ADP + 4-Phospho-L-aspartate (R00480, EC 2.7.2.4). Catalysed by aspartate kinase: B598_0758.
(2) 4-Phospho-L-aspartate => L-Aspartate 4-semialdehyde. L-Aspartate 4-semialdehyde + Orthophosphate + NADP+ <=> 4-Phospho-L-aspartate + NADPH + H+ (R02291, EC 1.2.1.11). Catalysed by aspartate-semialdehyde dehydrogenase: asd (B598_0759).
(3) L-Aspartate 4-semialdehyde => (2S,4S)-4-Hydroxy-2,3,4,5-tetrahydrodipicolinate. L-Aspartate 4-semialdehyde + Pyruvate <=> (2S,4S)-4-Hydroxy-2,3,4,5-tetrahydrodipicolinate + H2O (R10147, EC 4.3.3.7). Catalysed by 4-hydroxy-tetrahydrodipicolinate synthase: dapA (B598_0757).
(4) (2S,4S)-4-Hydroxy-2,3,4,5-tetrahydrodipicolinate => 2,3,4,5-Tetrahydrodipicolinate. 2,3,4,5-Tetrahydrodipicolinate + NAD+ + H2O <=> (2S,4S)-4-Hydroxy-2,3,4,5-tetrahydrodipicolinate + NADH + H+ (R04198, EC 1.17.1.8). Catalysed by 4-hydroxy-tetrahydrodipicolinate reductase: B598_0760. Alternatively: 2,3,4,5-Tetrahydrodipicolinate + NADP+ + H2O <=> (2S,4S)-4-Hydroxy-2,3,4,5-tetrahydrodipicolinate + NADPH + H+ (R04199, EC 1.17.1.8). Catalysed by 4-hydroxy-tetrahydrodipicolinate reductase: B598_0760.
(5) 2,3,4,5-Tetrahydrodipicolinate => LL-2,6-Diaminoheptanedioate. LL-2,6-Diaminoheptanedioate + 2-Oxoglutarate <=> 2,3,4,5-Tetrahydrodipicolinate + L-Glutamate + H2O (R07613, EC 2.6.1.83). Catalysed by LL-diaminopimelate aminotransferase: dapL (B598_0279).
(6) LL-2,6-Diaminoheptanedioate <=> meso-2,6-Diaminoheptanedioate (R02735, EC 5.1.1.7). Catalysed by diaminopimelate epimerase: dapF (B598_0256).
(7) meso-2,6-Diaminoheptanedioate => L-Lysine. Reaction R00451. No gene is listed for this step.

Further reactions:
* D-Fructose 6-phosphate <=> D-Fructose 1,6-bisphosphate. ATP + D-Fructose 6-phosphate <=> ADP + D-Fructose 1,6-bisphosphate (R00756, EC 2.7.1.11). Catalysed by 6-phosphofructokinase 1: B598_0650.
* D-Fructose 1,6-bisphosphate <=> D-Glyceraldehyde 3-phosphate. D-Fructose 1,6-bisphosphate <=> Glycerone phosphate + D-Glyceraldehyde 3-phosphate (R01068, EC 4.1.2.13). Catalysed by fructose-bisphosphate aldolase, class I: B598_0546.
* Phenylpyruvate => L-Phenylalanine. L-Phenylalanine + 2-Oxoglutarate <=> Phenylpyruvate + L-Glutamate (R00694, EC 2.6.1.1). Catalysed by aspartate aminotransferase: B598_0006.
* 3-(4-Hydroxyphenyl)pyruvate => L-Tyrosine. L-Tyrosine + 2-Oxoglutarate <=> 3-(4-Hydroxyphenyl)pyruvate + L-Glutamate (R00734, EC 2.6.1.1). Catalysed by aspartate aminotransferase: B598_0006.
* L-Aspartate <=> Oxaloacetate. L-Aspartate + 2-Oxoglutarate <=> Oxaloacetate + L-Glutamate (R00355, EC 2.6.1.1). Catalysed by aspartate aminotransferase: B598_0006.
* Glycine <=> L-Serine. 5,10-Methylenetetrahydrofolate + Glycine + H2O <=> Tetrahydrofolate + L-Serine (R00945, EC 2.1.2.1). Catalysed by glycine hydroxymethyltransferase: glyA (B598_0254).

This pathway is Biosynthesis of amino acids - Chlamydia psittaci GR9.
KEGG pathway cpsg01230
Class: Pathway map

This map presents a modular architecture of the biosynthesis pathways of twenty amino acids, which may be viewed as consisting of the core part and its extensions. The core part is the KEGG module for conversion of three-carbon compounds from glyceraldehyde-3P to pyruvate, together with the pathways around serine and glycine. This KEGG module is the most conserved one in the KEGG MODULE database and is found in almost all the completely sequenced genomes. The extensions are the pathways containing the reaction modules RM001, RM033, RM032, and RM002 for biosynthesis of branched-chain amino acids (left) and basic amino acids (bottom), and the pathways for biosynthesis of histidine and aromatic amino acids (top right). It is interesting to note that the so-called essential amino acids that cannot be synthesized in human and other organisms generally appear in these extensions. Furthermore, the bottom extension of basic amino acids appears to be most divergent containing multiple pathways for lysine biosynthesis and multiple gene sets for arginine biosynthesis.

Modules complete in this genome:
* Shikimate pathway, phosphoenolpyruvate + erythrose-4P => chorismate (M00022)
* Glycolysis, core module involving three-carbon compounds (M00002)
* Pentose phosphate pathway, non-oxidative phase, fructose-6P => ribose-5P (M00007)
